Water-water cycle in an organism or community that the file does not name (part 1 of 43)
Subsystem of Model Exported from COBRA Toolbox (emilpaulitz/PCM), a genome-scale metabolic model of an organism or community that the file does not name. It holds 1219 reactions and 68 genes.

- O2, oxygen + Reduced ferredoxin + 0.0101866 prot_G00054 + 0.0144818 prot_G00197 + 0.00779213 prot_G00226 + 0.00905254 prot_G00259 + 0.0110078 prot_G00452 + 0.00904034 prot_G00745 + 0.00885587 prot_G01035 + 0.01352 prot_G01166 + 0.0137037 prot_G01172 + 0.0110085 prot_G01453 + 0.0496691 prot_G01585 + 0.0498457 prot_G01674 + 0.00296727 prot_P56768 + 0.00359532 prot_P56769 + 0.00648722 prot_P62090 => Oxidized ferredoxin + Superoxide in the chloroplast. Mehler reaction, oxygen reduction from PSI (EC 1.97.1.12), encoded by ATIshikawa_CG10810 and ATIshikawa_CG10950 and ATIshikawa_1G17260 and ATIshikawa_1G37180 and ATIshikawa_1G38110 and ATIshikawa_1G51060 and ATIshikawa_2G45920 and ATIshikawa_3G25250 and ATIshikawa_4G13100 and ATIshikawa_4G20040 and ATIshikawa_4G36410 and ATIshikawa_5G62350 and AtCg00510 and AtCg00630 and AtCg01060.
- Oxidized ferredoxin + Photon + Reduced plastocyanin + 0.0101866 prot_G00054 + 0.0144818 prot_G00197 + 0.00779213 prot_G00226 + 0.00905254 prot_G00259 + 0.0110078 prot_G00452 + 0.00904034 prot_G00745 + 0.00885587 prot_G01035 + 0.01352 prot_G01166 + 0.0137037 prot_G01172 + 0.0110085 prot_G01453 + 0.0496691 prot_G01585 + 0.0498457 prot_G01674 + 0.00296727 prot_P56768 + 0.00359532 prot_P56769 + 0.00648722 prot_P62090 => Reduced ferredoxin + Oxidized plastocyanin in the chloroplast. photosystem I (EC 1.97.1.12), encoded by ATIshikawa_CG10810 and ATIshikawa_CG10950 and ATIshikawa_1G17260 and ATIshikawa_1G37180 and ATIshikawa_1G38110 and ATIshikawa_1G51060 and ATIshikawa_2G45920 and ATIshikawa_3G25250 and ATIshikawa_4G13100 and ATIshikawa_4G20040 and ATIshikawa_4G36410 and ATIshikawa_5G62350 and AtCg00510 and AtCg00630 and AtCg01060. KEGG R09542; MetaNetX MNXR112961.
- O2, oxygen + Reduced ferredoxin + 0.0101866 prot_G00054 + 0.0144818 prot_G00197 + 0.00779213 prot_G00226 + 0.00905254 prot_G00259 + 0.0110078 prot_G00452 + 0.00904034 prot_G00745 + 0.00885587 prot_G01035 + 0.01352 prot_G01166 + 0.0137037 prot_G01172 + 0.0110085 prot_G01453 + 0.0425739 prot_G01584 + 0.0498457 prot_G01674 + 0.00296727 prot_P56768 + 0.00359532 prot_P56769 + 0.00648722 prot_P62090 => Oxidized ferredoxin + Superoxide in the chloroplast. Mehler reaction, oxygen reduction from PSI (EC 1.97.1.12), encoded by ATIshikawa_CG10460 and ATIshikawa_CG10950 and ATIshikawa_1G17260 and ATIshikawa_1G37180 and ATIshikawa_1G38110 and ATIshikawa_1G51060 and ATIshikawa_2G45920 and ATIshikawa_3G25250 and ATIshikawa_4G13100 and ATIshikawa_4G20040 and ATIshikawa_4G36410 and ATIshikawa_5G62350 and AtCg00510 and AtCg00630 and AtCg01060.
- Oxidized ferredoxin + Photon + Reduced plastocyanin + 0.0101866 prot_G00054 + 0.0144818 prot_G00197 + 0.00779213 prot_G00226 + 0.00905254 prot_G00259 + 0.0110078 prot_G00452 + 0.00904034 prot_G00745 + 0.00885587 prot_G01035 + 0.01352 prot_G01166 + 0.0137037 prot_G01172 + 0.0110085 prot_G01453 + 0.0425739 prot_G01584 + 0.0498457 prot_G01674 + 0.00296727 prot_P56768 + 0.00359532 prot_P56769 + 0.00648722 prot_P62090 => Reduced ferredoxin + Oxidized plastocyanin in the chloroplast. photosystem I (EC 1.97.1.12), encoded by ATIshikawa_CG10460 and ATIshikawa_CG10950 and ATIshikawa_1G17260 and ATIshikawa_1G37180 and ATIshikawa_1G38110 and ATIshikawa_1G51060 and ATIshikawa_2G45920 and ATIshikawa_3G25250 and ATIshikawa_4G13100 and ATIshikawa_4G20040 and ATIshikawa_4G36410 and ATIshikawa_5G62350 and AtCg00510 and AtCg00630 and AtCg01060. KEGG R09542; MetaNetX MNXR112961.
- O2, oxygen + Reduced ferredoxin + 0.0101866 prot_G00054 + 0.0144818 prot_G00197 + 0.00779213 prot_G00226 + 0.00905254 prot_G00259 + 0.0110078 prot_G00452 + 0.00900086 prot_G00552 + 0.00904034 prot_G00745 + 0.01352 prot_G01166 + 0.0137037 prot_G01172 + 0.0110085 prot_G01453 + 0.0500043 prot_G01560 + 0.0965432 prot_G01565 + 0.00296727 prot_P56768 + 0.00359532 prot_P56769 + 0.00648722 prot_P62090 => Oxidized ferredoxin + Superoxide in the chloroplast. Mehler reaction, oxygen reduction from PSI (EC 1.97.1.12), encoded by ATIshikawa_CG10320 and ATIshikawa_CG10470 and ATIshikawa_1G17260 and ATIshikawa_1G37180 and ATIshikawa_1G38110 and ATIshikawa_1G51060 and ATIshikawa_2G20310 and ATIshikawa_2G45920 and ATIshikawa_3G25250 and ATIshikawa_4G13100 and ATIshikawa_4G20040 and ATIshikawa_5G62350 and AtCg00510 and AtCg00630 and AtCg01060.
- Oxidized ferredoxin + Photon + Reduced plastocyanin + 0.0101866 prot_G00054 + 0.0144818 prot_G00197 + 0.00779213 prot_G00226 + 0.00905254 prot_G00259 + 0.0110078 prot_G00452 + 0.00900086 prot_G00552 + 0.00904034 prot_G00745 + 0.01352 prot_G01166 + 0.0137037 prot_G01172 + 0.0110085 prot_G01453 + 0.0500043 prot_G01560 + 0.0965432 prot_G01565 + 0.00296727 prot_P56768 + 0.00359532 prot_P56769 + 0.00648722 prot_P62090 => Reduced ferredoxin + Oxidized plastocyanin in the chloroplast. photosystem I (EC 1.97.1.12), encoded by ATIshikawa_CG10320 and ATIshikawa_CG10470 and ATIshikawa_1G17260 and ATIshikawa_1G37180 and ATIshikawa_1G38110 and ATIshikawa_1G51060 and ATIshikawa_2G20310 and ATIshikawa_2G45920 and ATIshikawa_3G25250 and ATIshikawa_4G13100 and ATIshikawa_4G20040 and ATIshikawa_5G62350 and AtCg00510 and AtCg00630 and AtCg01060. KEGG R09542; MetaNetX MNXR112961.
- O2, oxygen + Reduced ferredoxin + 0.0101866 prot_G00054 + 0.0144818 prot_G00197 + 0.00779213 prot_G00226 + 0.00905254 prot_G00259 + 0.0110078 prot_G00452 + 0.00900086 prot_G00552 + 0.00904034 prot_G00745 + 0.01352 prot_G01166 + 0.0137037 prot_G01172 + 0.0110085 prot_G01453 + 0.0965432 prot_G01565 + 0.0425739 prot_G01584 + 0.00296727 prot_P56768 + 0.00359532 prot_P56769 + 0.00648722 prot_P62090 => Oxidized ferredoxin + Superoxide in the chloroplast. Mehler reaction, oxygen reduction from PSI (EC 1.97.1.12), encoded by ATIshikawa_CG10320 and ATIshikawa_CG10460 and ATIshikawa_1G17260 and ATIshikawa_1G37180 and ATIshikawa_1G38110 and ATIshikawa_1G51060 and ATIshikawa_2G20310 and ATIshikawa_2G45920 and ATIshikawa_3G25250 and ATIshikawa_4G13100 and ATIshikawa_4G20040 and ATIshikawa_5G62350 and AtCg00510 and AtCg00630 and AtCg01060.
- Oxidized ferredoxin + Photon + Reduced plastocyanin + 0.0101866 prot_G00054 + 0.0144818 prot_G00197 + 0.00779213 prot_G00226 + 0.00905254 prot_G00259 + 0.0110078 prot_G00452 + 0.00900086 prot_G00552 + 0.00904034 prot_G00745 + 0.01352 prot_G01166 + 0.0137037 prot_G01172 + 0.0110085 prot_G01453 + 0.0965432 prot_G01565 + 0.0425739 prot_G01584 + 0.00296727 prot_P56768 + 0.00359532 prot_P56769 + 0.00648722 prot_P62090 => Reduced ferredoxin + Oxidized plastocyanin in the chloroplast. photosystem I (EC 1.97.1.12), encoded by ATIshikawa_CG10320 and ATIshikawa_CG10460 and ATIshikawa_1G17260 and ATIshikawa_1G37180 and ATIshikawa_1G38110 and ATIshikawa_1G51060 and ATIshikawa_2G20310 and ATIshikawa_2G45920 and ATIshikawa_3G25250 and ATIshikawa_4G13100 and ATIshikawa_4G20040 and ATIshikawa_5G62350 and AtCg00510 and AtCg00630 and AtCg01060. KEGG R09542; MetaNetX MNXR112961.
- O2, oxygen + Reduced ferredoxin + 0.0101866 prot_G00054 + 0.0133628 prot_G00063 + 0.0144818 prot_G00197 + 0.00779213 prot_G00226 + 0.00905254 prot_G00259 + 0.0110078 prot_G00452 + 0.00904034 prot_G00745 + 0.00885587 prot_G01035 + 0.0137037 prot_G01172 + 0.0110085 prot_G01453 + 0.0496691 prot_G01585 + 0.0374993 prot_G01682 + 0.00296727 prot_P56768 + 0.00359532 prot_P56769 + 0.00648722 prot_P62090 => Oxidized ferredoxin + Superoxide in the chloroplast. Mehler reaction, oxygen reduction from PSI (EC 1.97.1.12), encoded by ATIshikawa_CG10810 and ATIshikawa_CG11060 and ATIshikawa_1G12090 and ATIshikawa_1G17260 and ATIshikawa_1G37180 and ATIshikawa_1G38110 and ATIshikawa_1G51060 and ATIshikawa_2G45920 and ATIshikawa_3G25250 and ATIshikawa_4G20040 and ATIshikawa_4G36410 and ATIshikawa_5G62350 and AtCg00510 and AtCg00630 and AtCg01060.
- Oxidized ferredoxin + Photon + Reduced plastocyanin + 0.0101866 prot_G00054 + 0.0133628 prot_G00063 + 0.0144818 prot_G00197 + 0.00779213 prot_G00226 + 0.00905254 prot_G00259 + 0.0110078 prot_G00452 + 0.00904034 prot_G00745 + 0.00885587 prot_G01035 + 0.0137037 prot_G01172 + 0.0110085 prot_G01453 + 0.0496691 prot_G01585 + 0.0374993 prot_G01682 + 0.00296727 prot_P56768 + 0.00359532 prot_P56769 + 0.00648722 prot_P62090 => Reduced ferredoxin + Oxidized plastocyanin in the chloroplast. photosystem I (EC 1.97.1.12), encoded by ATIshikawa_CG10810 and ATIshikawa_CG11060 and ATIshikawa_1G12090 and ATIshikawa_1G17260 and ATIshikawa_1G37180 and ATIshikawa_1G38110 and ATIshikawa_1G51060 and ATIshikawa_2G45920 and ATIshikawa_3G25250 and ATIshikawa_4G20040 and ATIshikawa_4G36410 and ATIshikawa_5G62350 and AtCg00510 and AtCg00630 and AtCg01060. KEGG R09542; MetaNetX MNXR112961.
- O2, oxygen + Reduced ferredoxin + 0.0101866 prot_G00054 + 0.0133628 prot_G00063 + 0.0144818 prot_G00197 + 0.00779213 prot_G00226 + 0.00905254 prot_G00259 + 0.0110078 prot_G00452 + 0.00904034 prot_G00745 + 0.00885587 prot_G01035 + 0.0137037 prot_G01172 + 0.0110085 prot_G01453 + 0.0496691 prot_G01585 + 0.0498457 prot_G01674 + 0.00296727 prot_P56768 + 0.00359532 prot_P56769 + 0.00648722 prot_P62090 => Oxidized ferredoxin + Superoxide in the chloroplast. Mehler reaction, oxygen reduction from PSI (EC 1.97.1.12), encoded by ATIshikawa_CG10810 and ATIshikawa_CG10950 and ATIshikawa_1G12090 and ATIshikawa_1G17260 and ATIshikawa_1G37180 and ATIshikawa_1G38110 and ATIshikawa_1G51060 and ATIshikawa_2G45920 and ATIshikawa_3G25250 and ATIshikawa_4G20040 and ATIshikawa_4G36410 and ATIshikawa_5G62350 and AtCg00510 and AtCg00630 and AtCg01060.
- Oxidized ferredoxin + Photon + Reduced plastocyanin + 0.0101866 prot_G00054 + 0.0133628 prot_G00063 + 0.0144818 prot_G00197 + 0.00779213 prot_G00226 + 0.00905254 prot_G00259 + 0.0110078 prot_G00452 + 0.00904034 prot_G00745 + 0.00885587 prot_G01035 + 0.0137037 prot_G01172 + 0.0110085 prot_G01453 + 0.0496691 prot_G01585 + 0.0498457 prot_G01674 + 0.00296727 prot_P56768 + 0.00359532 prot_P56769 + 0.00648722 prot_P62090 => Reduced ferredoxin + Oxidized plastocyanin in the chloroplast. photosystem I (EC 1.97.1.12), encoded by ATIshikawa_CG10810 and ATIshikawa_CG10950 and ATIshikawa_1G12090 and ATIshikawa_1G17260 and ATIshikawa_1G37180 and ATIshikawa_1G38110 and ATIshikawa_1G51060 and ATIshikawa_2G45920 and ATIshikawa_3G25250 and ATIshikawa_4G20040 and ATIshikawa_4G36410 and ATIshikawa_5G62350 and AtCg00510 and AtCg00630 and AtCg01060. KEGG R09542; MetaNetX MNXR112961.
- O2, oxygen + Reduced ferredoxin + 0.0101866 prot_G00054 + 0.0133628 prot_G00063 + 0.0144818 prot_G00197 + 0.00779213 prot_G00226 + 0.00905254 prot_G00259 + 0.0110078 prot_G00452 + 0.00904034 prot_G00745 + 0.00885587 prot_G01035 + 0.0137037 prot_G01172 + 0.0110085 prot_G01453 + 0.0496691 prot_G01590 + 0.0374993 prot_G01682 + 0.00296727 prot_P56768 + 0.00359532 prot_P56769 + 0.00648722 prot_P62090 => Oxidized ferredoxin + Superoxide in the chloroplast. Mehler reaction, oxygen reduction from PSI (EC 1.97.1.12), encoded by ATIshikawa_CG10660 and ATIshikawa_CG11060 and ATIshikawa_1G12090 and ATIshikawa_1G17260 and ATIshikawa_1G37180 and ATIshikawa_1G38110 and ATIshikawa_1G51060 and ATIshikawa_2G45920 and ATIshikawa_3G25250 and ATIshikawa_4G20040 and ATIshikawa_4G36410 and ATIshikawa_5G62350 and AtCg00510 and AtCg00630 and AtCg01060.
- Oxidized ferredoxin + Photon + Reduced plastocyanin + 0.0101866 prot_G00054 + 0.0133628 prot_G00063 + 0.0144818 prot_G00197 + 0.00779213 prot_G00226 + 0.00905254 prot_G00259 + 0.0110078 prot_G00452 + 0.00904034 prot_G00745 + 0.00885587 prot_G01035 + 0.0137037 prot_G01172 + 0.0110085 prot_G01453 + 0.0496691 prot_G01590 + 0.0374993 prot_G01682 + 0.00296727 prot_P56768 + 0.00359532 prot_P56769 + 0.00648722 prot_P62090 => Reduced ferredoxin + Oxidized plastocyanin in the chloroplast. photosystem I (EC 1.97.1.12), encoded by ATIshikawa_CG10660 and ATIshikawa_CG11060 and ATIshikawa_1G12090 and ATIshikawa_1G17260 and ATIshikawa_1G37180 and ATIshikawa_1G38110 and ATIshikawa_1G51060 and ATIshikawa_2G45920 and ATIshikawa_3G25250 and ATIshikawa_4G20040 and ATIshikawa_4G36410 and ATIshikawa_5G62350 and AtCg00510 and AtCg00630 and AtCg01060. KEGG R09542; MetaNetX MNXR112961.
- O2, oxygen + Reduced ferredoxin + 0.0101866 prot_G00054 + 0.0133628 prot_G00063 + 0.0144818 prot_G00197 + 0.00779213 prot_G00226 + 0.00905254 prot_G00259 + 0.0110078 prot_G00452 + 0.00904034 prot_G00745 + 0.00885587 prot_G01035 + 0.0137037 prot_G01172 + 0.0110085 prot_G01453 + 0.0496691 prot_G01585 + 0.0500043 prot_G01637 + 0.00296727 prot_P56768 + 0.00359532 prot_P56769 + 0.00648722 prot_P62090 => Oxidized ferredoxin + Superoxide in the chloroplast. Mehler reaction, oxygen reduction from PSI (EC 1.97.1.12), encoded by ATIshikawa_CG10810 and ATIshikawa_CG10820 and ATIshikawa_1G12090 and ATIshikawa_1G17260 and ATIshikawa_1G37180 and ATIshikawa_1G38110 and ATIshikawa_1G51060 and ATIshikawa_2G45920 and ATIshikawa_3G25250 and ATIshikawa_4G20040 and ATIshikawa_4G36410 and ATIshikawa_5G62350 and AtCg00510 and AtCg00630 and AtCg01060.
- Oxidized ferredoxin + Photon + Reduced plastocyanin + 0.0101866 prot_G00054 + 0.0133628 prot_G00063 + 0.0144818 prot_G00197 + 0.00779213 prot_G00226 + 0.00905254 prot_G00259 + 0.0110078 prot_G00452 + 0.00904034 prot_G00745 + 0.00885587 prot_G01035 + 0.0137037 prot_G01172 + 0.0110085 prot_G01453 + 0.0496691 prot_G01585 + 0.0500043 prot_G01637 + 0.00296727 prot_P56768 + 0.00359532 prot_P56769 + 0.00648722 prot_P62090 => Reduced ferredoxin + Oxidized plastocyanin in the chloroplast. photosystem I (EC 1.97.1.12), encoded by ATIshikawa_CG10810 and ATIshikawa_CG10820 and ATIshikawa_1G12090 and ATIshikawa_1G17260 and ATIshikawa_1G37180 and ATIshikawa_1G38110 and ATIshikawa_1G51060 and ATIshikawa_2G45920 and ATIshikawa_3G25250 and ATIshikawa_4G20040 and ATIshikawa_4G36410 and ATIshikawa_5G62350 and AtCg00510 and AtCg00630 and AtCg01060. KEGG R09542; MetaNetX MNXR112961.
- O2, oxygen + Reduced ferredoxin + 0.0101866 prot_G00054 + 0.0133628 prot_G00063 + 0.0144818 prot_G00197 + 0.00779213 prot_G00226 + 0.00905254 prot_G00259 + 0.0110078 prot_G00452 + 0.00904034 prot_G00745 + 0.00885587 prot_G01035 + 0.0137037 prot_G01172 + 0.0110085 prot_G01453 + 0.0496691 prot_G01590 + 0.0498457 prot_G01674 + 0.00296727 prot_P56768 + 0.00359532 prot_P56769 + 0.00648722 prot_P62090 => Oxidized ferredoxin + Superoxide in the chloroplast. Mehler reaction, oxygen reduction from PSI (EC 1.97.1.12), encoded by ATIshikawa_CG10660 and ATIshikawa_CG10950 and ATIshikawa_1G12090 and ATIshikawa_1G17260 and ATIshikawa_1G37180 and ATIshikawa_1G38110 and ATIshikawa_1G51060 and ATIshikawa_2G45920 and ATIshikawa_3G25250 and ATIshikawa_4G20040 and ATIshikawa_4G36410 and ATIshikawa_5G62350 and AtCg00510 and AtCg00630 and AtCg01060.
- Oxidized ferredoxin + Photon + Reduced plastocyanin + 0.0101866 prot_G00054 + 0.0133628 prot_G00063 + 0.0144818 prot_G00197 + 0.00779213 prot_G00226 + 0.00905254 prot_G00259 + 0.0110078 prot_G00452 + 0.00904034 prot_G00745 + 0.00885587 prot_G01035 + 0.0137037 prot_G01172 + 0.0110085 prot_G01453 + 0.0496691 prot_G01590 + 0.0498457 prot_G01674 + 0.00296727 prot_P56768 + 0.00359532 prot_P56769 + 0.00648722 prot_P62090 => Reduced ferredoxin + Oxidized plastocyanin in the chloroplast. photosystem I (EC 1.97.1.12), encoded by ATIshikawa_CG10660 and ATIshikawa_CG10950 and ATIshikawa_1G12090 and ATIshikawa_1G17260 and ATIshikawa_1G37180 and ATIshikawa_1G38110 and ATIshikawa_1G51060 and ATIshikawa_2G45920 and ATIshikawa_3G25250 and ATIshikawa_4G20040 and ATIshikawa_4G36410 and ATIshikawa_5G62350 and AtCg00510 and AtCg00630 and AtCg01060. KEGG R09542; MetaNetX MNXR112961.
- O2, oxygen + Reduced ferredoxin + 0.0101866 prot_G00054 + 0.0133628 prot_G00063 + 0.0144818 prot_G00197 + 0.00779213 prot_G00226 + 0.00905254 prot_G00259 + 0.0110078 prot_G00452 + 0.00904034 prot_G00745 + 0.00885587 prot_G01035 + 0.0137037 prot_G01172 + 0.0110085 prot_G01453 + 0.0374993 prot_G01682 + 0.0496691 prot_G01710 + 0.00296727 prot_P56768 + 0.00359532 prot_P56769 + 0.00648722 prot_P62090 => Oxidized ferredoxin + Superoxide in the chloroplast. Mehler reaction, oxygen reduction from PSI (EC 1.97.1.12), encoded by ATIshikawa_CG10530 and ATIshikawa_CG11060 and ATIshikawa_1G12090 and ATIshikawa_1G17260 and ATIshikawa_1G37180 and ATIshikawa_1G38110 and ATIshikawa_1G51060 and ATIshikawa_2G45920 and ATIshikawa_3G25250 and ATIshikawa_4G20040 and ATIshikawa_4G36410 and ATIshikawa_5G62350 and AtCg00510 and AtCg00630 and AtCg01060.
- Oxidized ferredoxin + Photon + Reduced plastocyanin + 0.0101866 prot_G00054 + 0.0133628 prot_G00063 + 0.0144818 prot_G00197 + 0.00779213 prot_G00226 + 0.00905254 prot_G00259 + 0.0110078 prot_G00452 + 0.00904034 prot_G00745 + 0.00885587 prot_G01035 + 0.0137037 prot_G01172 + 0.0110085 prot_G01453 + 0.0374993 prot_G01682 + 0.0496691 prot_G01710 + 0.00296727 prot_P56768 + 0.00359532 prot_P56769 + 0.00648722 prot_P62090 => Reduced ferredoxin + Oxidized plastocyanin in the chloroplast. photosystem I (EC 1.97.1.12), encoded by ATIshikawa_CG10530 and ATIshikawa_CG11060 and ATIshikawa_1G12090 and ATIshikawa_1G17260 and ATIshikawa_1G37180 and ATIshikawa_1G38110 and ATIshikawa_1G51060 and ATIshikawa_2G45920 and ATIshikawa_3G25250 and ATIshikawa_4G20040 and ATIshikawa_4G36410 and ATIshikawa_5G62350 and AtCg00510 and AtCg00630 and AtCg01060. KEGG R09542; MetaNetX MNXR112961.
- O2, oxygen + Reduced ferredoxin + 0.0101866 prot_G00054 + 0.0133628 prot_G00063 + 0.0144818 prot_G00197 + 0.00779213 prot_G00226 + 0.00905254 prot_G00259 + 0.0110078 prot_G00452 + 0.00904034 prot_G00745 + 0.00885587 prot_G01035 + 0.0137037 prot_G01172 + 0.0110085 prot_G01453 + 0.0425739 prot_G01584 + 0.0374993 prot_G01682 + 0.00296727 prot_P56768 + 0.00359532 prot_P56769 + 0.00648722 prot_P62090 => Oxidized ferredoxin + Superoxide in the chloroplast. Mehler reaction, oxygen reduction from PSI (EC 1.97.1.12), encoded by ATIshikawa_CG10460 and ATIshikawa_CG11060 and ATIshikawa_1G12090 and ATIshikawa_1G17260 and ATIshikawa_1G37180 and ATIshikawa_1G38110 and ATIshikawa_1G51060 and ATIshikawa_2G45920 and ATIshikawa_3G25250 and ATIshikawa_4G20040 and ATIshikawa_4G36410 and ATIshikawa_5G62350 and AtCg00510 and AtCg00630 and AtCg01060.
- Oxidized ferredoxin + Photon + Reduced plastocyanin + 0.0101866 prot_G00054 + 0.0133628 prot_G00063 + 0.0144818 prot_G00197 + 0.00779213 prot_G00226 + 0.00905254 prot_G00259 + 0.0110078 prot_G00452 + 0.00904034 prot_G00745 + 0.00885587 prot_G01035 + 0.0137037 prot_G01172 + 0.0110085 prot_G01453 + 0.0425739 prot_G01584 + 0.0374993 prot_G01682 + 0.00296727 prot_P56768 + 0.00359532 prot_P56769 + 0.00648722 prot_P62090 => Reduced ferredoxin + Oxidized plastocyanin in the chloroplast. photosystem I (EC 1.97.1.12), encoded by ATIshikawa_CG10460 and ATIshikawa_CG11060 and ATIshikawa_1G12090 and ATIshikawa_1G17260 and ATIshikawa_1G37180 and ATIshikawa_1G38110 and ATIshikawa_1G51060 and ATIshikawa_2G45920 and ATIshikawa_3G25250 and ATIshikawa_4G20040 and ATIshikawa_4G36410 and ATIshikawa_5G62350 and AtCg00510 and AtCg00630 and AtCg01060. KEGG R09542; MetaNetX MNXR112961.
- O2, oxygen + Reduced ferredoxin + 0.0101866 prot_G00054 + 0.0133628 prot_G00063 + 0.0144818 prot_G00197 + 0.00779213 prot_G00226 + 0.00905254 prot_G00259 + 0.0110078 prot_G00452 + 0.00904034 prot_G00745 + 0.00885587 prot_G01035 + 0.0137037 prot_G01172 + 0.0110085 prot_G01453 + 0.0500043 prot_G01563 + 0.0496691 prot_G01585 + 0.00296727 prot_P56768 + 0.00359532 prot_P56769 + 0.00648722 prot_P62090 => Oxidized ferredoxin + Superoxide in the chloroplast. Mehler reaction, oxygen reduction from PSI (EC 1.97.1.12), encoded by ATIshikawa_CG10670 and ATIshikawa_CG10810 and ATIshikawa_1G12090 and ATIshikawa_1G17260 and ATIshikawa_1G37180 and ATIshikawa_1G38110 and ATIshikawa_1G51060 and ATIshikawa_2G45920 and ATIshikawa_3G25250 and ATIshikawa_4G20040 and ATIshikawa_4G36410 and ATIshikawa_5G62350 and AtCg00510 and AtCg00630 and AtCg01060.
- Oxidized ferredoxin + Photon + Reduced plastocyanin + 0.0101866 prot_G00054 + 0.0133628 prot_G00063 + 0.0144818 prot_G00197 + 0.00779213 prot_G00226 + 0.00905254 prot_G00259 + 0.0110078 prot_G00452 + 0.00904034 prot_G00745 + 0.00885587 prot_G01035 + 0.0137037 prot_G01172 + 0.0110085 prot_G01453 + 0.0500043 prot_G01563 + 0.0496691 prot_G01585 + 0.00296727 prot_P56768 + 0.00359532 prot_P56769 + 0.00648722 prot_P62090 => Reduced ferredoxin + Oxidized plastocyanin in the chloroplast. photosystem I (EC 1.97.1.12), encoded by ATIshikawa_CG10670 and ATIshikawa_CG10810 and ATIshikawa_1G12090 and ATIshikawa_1G17260 and ATIshikawa_1G37180 and ATIshikawa_1G38110 and ATIshikawa_1G51060 and ATIshikawa_2G45920 and ATIshikawa_3G25250 and ATIshikawa_4G20040 and ATIshikawa_4G36410 and ATIshikawa_5G62350 and AtCg00510 and AtCg00630 and AtCg01060. KEGG R09542; MetaNetX MNXR112961.
- O2, oxygen + Reduced ferredoxin + 0.0101866 prot_G00054 + 0.0144818 prot_G00197 + 0.00779213 prot_G00226 + 0.00905254 prot_G00259 + 0.0110078 prot_G00452 + 0.00904034 prot_G00745 + 0.00885587 prot_G01035 + 0.01352 prot_G01166 + 0.0137037 prot_G01172 + 0.0110085 prot_G01453 + 0.0965432 prot_G01565 + 0.0374993 prot_G01682 + 0.00296727 prot_P56768 + 0.00359532 prot_P56769 + 0.00648722 prot_P62090 => Oxidized ferredoxin + Superoxide in the chloroplast. Mehler reaction, oxygen reduction from PSI (EC 1.97.1.12), encoded by ATIshikawa_CG10320 and ATIshikawa_CG11060 and ATIshikawa_1G17260 and ATIshikawa_1G37180 and ATIshikawa_1G38110 and ATIshikawa_1G51060 and ATIshikawa_2G45920 and ATIshikawa_3G25250 and ATIshikawa_4G13100 and ATIshikawa_4G20040 and ATIshikawa_4G36410 and ATIshikawa_5G62350 and AtCg00510 and AtCg00630 and AtCg01060.
- Oxidized ferredoxin + Photon + Reduced plastocyanin + 0.0101866 prot_G00054 + 0.0144818 prot_G00197 + 0.00779213 prot_G00226 + 0.00905254 prot_G00259 + 0.0110078 prot_G00452 + 0.00904034 prot_G00745 + 0.00885587 prot_G01035 + 0.01352 prot_G01166 + 0.0137037 prot_G01172 + 0.0110085 prot_G01453 + 0.0965432 prot_G01565 + 0.0374993 prot_G01682 + 0.00296727 prot_P56768 + 0.00359532 prot_P56769 + 0.00648722 prot_P62090 => Reduced ferredoxin + Oxidized plastocyanin in the chloroplast. photosystem I (EC 1.97.1.12), encoded by ATIshikawa_CG10320 and ATIshikawa_CG11060 and ATIshikawa_1G17260 and ATIshikawa_1G37180 and ATIshikawa_1G38110 and ATIshikawa_1G51060 and ATIshikawa_2G45920 and ATIshikawa_3G25250 and ATIshikawa_4G13100 and ATIshikawa_4G20040 and ATIshikawa_4G36410 and ATIshikawa_5G62350 and AtCg00510 and AtCg00630 and AtCg01060. KEGG R09542; MetaNetX MNXR112961.
- O2, oxygen + Reduced ferredoxin + 0.0101866 prot_G00054 + 0.0133628 prot_G00063 + 0.0144818 prot_G00197 + 0.00779213 prot_G00226 + 0.00905254 prot_G00259 + 0.0110078 prot_G00452 + 0.00904034 prot_G00745 + 0.00885587 prot_G01035 + 0.0137037 prot_G01172 + 0.0110085 prot_G01453 + 0.0496691 prot_G01590 + 0.0500043 prot_G01637 + 0.00296727 prot_P56768 + 0.00359532 prot_P56769 + 0.00648722 prot_P62090 => Oxidized ferredoxin + Superoxide in the chloroplast. Mehler reaction, oxygen reduction from PSI (EC 1.97.1.12), encoded by ATIshikawa_CG10660 and ATIshikawa_CG10820 and ATIshikawa_1G12090 and ATIshikawa_1G17260 and ATIshikawa_1G37180 and ATIshikawa_1G38110 and ATIshikawa_1G51060 and ATIshikawa_2G45920 and ATIshikawa_3G25250 and ATIshikawa_4G20040 and ATIshikawa_4G36410 and ATIshikawa_5G62350 and AtCg00510 and AtCg00630 and AtCg01060.
- Oxidized ferredoxin + Photon + Reduced plastocyanin + 0.0101866 prot_G00054 + 0.0133628 prot_G00063 + 0.0144818 prot_G00197 + 0.00779213 prot_G00226 + 0.00905254 prot_G00259 + 0.0110078 prot_G00452 + 0.00904034 prot_G00745 + 0.00885587 prot_G01035 + 0.0137037 prot_G01172 + 0.0110085 prot_G01453 + 0.0496691 prot_G01590 + 0.0500043 prot_G01637 + 0.00296727 prot_P56768 + 0.00359532 prot_P56769 + 0.00648722 prot_P62090 => Reduced ferredoxin + Oxidized plastocyanin in the chloroplast. photosystem I (EC 1.97.1.12), encoded by ATIshikawa_CG10660 and ATIshikawa_CG10820 and ATIshikawa_1G12090 and ATIshikawa_1G17260 and ATIshikawa_1G37180 and ATIshikawa_1G38110 and ATIshikawa_1G51060 and ATIshikawa_2G45920 and ATIshikawa_3G25250 and ATIshikawa_4G20040 and ATIshikawa_4G36410 and ATIshikawa_5G62350 and AtCg00510 and AtCg00630 and AtCg01060. KEGG R09542; MetaNetX MNXR112961.
- O2, oxygen + Reduced ferredoxin + 0.0101866 prot_G00054 + 0.0133628 prot_G00063 + 0.0144818 prot_G00197 + 0.00779213 prot_G00226 + 0.00905254 prot_G00259 + 0.0110078 prot_G00452 + 0.00904034 prot_G00745 + 0.00885587 prot_G01035 + 0.0137037 prot_G01172 + 0.0110085 prot_G01453 + 0.0498457 prot_G01674 + 0.0496691 prot_G01710 + 0.00296727 prot_P56768 + 0.00359532 prot_P56769 + 0.00648722 prot_P62090 => Oxidized ferredoxin + Superoxide in the chloroplast. Mehler reaction, oxygen reduction from PSI (EC 1.97.1.12), encoded by ATIshikawa_CG10530 and ATIshikawa_CG10950 and ATIshikawa_1G12090 and ATIshikawa_1G17260 and ATIshikawa_1G37180 and ATIshikawa_1G38110 and ATIshikawa_1G51060 and ATIshikawa_2G45920 and ATIshikawa_3G25250 and ATIshikawa_4G20040 and ATIshikawa_4G36410 and ATIshikawa_5G62350 and AtCg00510 and AtCg00630 and AtCg01060.
- Oxidized ferredoxin + Photon + Reduced plastocyanin + 0.0101866 prot_G00054 + 0.0133628 prot_G00063 + 0.0144818 prot_G00197 + 0.00779213 prot_G00226 + 0.00905254 prot_G00259 + 0.0110078 prot_G00452 + 0.00904034 prot_G00745 + 0.00885587 prot_G01035 + 0.0137037 prot_G01172 + 0.0110085 prot_G01453 + 0.0498457 prot_G01674 + 0.0496691 prot_G01710 + 0.00296727 prot_P56768 + 0.00359532 prot_P56769 + 0.00648722 prot_P62090 => Reduced ferredoxin + Oxidized plastocyanin in the chloroplast. photosystem I (EC 1.97.1.12), encoded by ATIshikawa_CG10530 and ATIshikawa_CG10950 and ATIshikawa_1G12090 and ATIshikawa_1G17260 and ATIshikawa_1G37180 and ATIshikawa_1G38110 and ATIshikawa_1G51060 and ATIshikawa_2G45920 and ATIshikawa_3G25250 and ATIshikawa_4G20040 and ATIshikawa_4G36410 and ATIshikawa_5G62350 and AtCg00510 and AtCg00630 and AtCg01060. KEGG R09542; MetaNetX MNXR112961.
- O2, oxygen + Reduced ferredoxin + 0.0101866 prot_G00054 + 0.0133628 prot_G00063 + 0.0144818 prot_G00197 + 0.00779213 prot_G00226 + 0.00905254 prot_G00259 + 0.0110078 prot_G00452 + 0.00904034 prot_G00745 + 0.00885587 prot_G01035 + 0.0137037 prot_G01172 + 0.0110085 prot_G01453 + 0.0425739 prot_G01584 + 0.0498457 prot_G01674 + 0.00296727 prot_P56768 + 0.00359532 prot_P56769 + 0.00648722 prot_P62090 => Oxidized ferredoxin + Superoxide in the chloroplast. Mehler reaction, oxygen reduction from PSI (EC 1.97.1.12), encoded by ATIshikawa_CG10460 and ATIshikawa_CG10950 and ATIshikawa_1G12090 and ATIshikawa_1G17260 and ATIshikawa_1G37180 and ATIshikawa_1G38110 and ATIshikawa_1G51060 and ATIshikawa_2G45920 and ATIshikawa_3G25250 and ATIshikawa_4G20040 and ATIshikawa_4G36410 and ATIshikawa_5G62350 and AtCg00510 and AtCg00630 and AtCg01060.
- Oxidized ferredoxin + Photon + Reduced plastocyanin + 0.0101866 prot_G00054 + 0.0133628 prot_G00063 + 0.0144818 prot_G00197 + 0.00779213 prot_G00226 + 0.00905254 prot_G00259 + 0.0110078 prot_G00452 + 0.00904034 prot_G00745 + 0.00885587 prot_G01035 + 0.0137037 prot_G01172 + 0.0110085 prot_G01453 + 0.0425739 prot_G01584 + 0.0498457 prot_G01674 + 0.00296727 prot_P56768 + 0.00359532 prot_P56769 + 0.00648722 prot_P62090 => Reduced ferredoxin + Oxidized plastocyanin in the chloroplast. photosystem I (EC 1.97.1.12), encoded by ATIshikawa_CG10460 and ATIshikawa_CG10950 and ATIshikawa_1G12090 and ATIshikawa_1G17260 and ATIshikawa_1G37180 and ATIshikawa_1G38110 and ATIshikawa_1G51060 and ATIshikawa_2G45920 and ATIshikawa_3G25250 and ATIshikawa_4G20040 and ATIshikawa_4G36410 and ATIshikawa_5G62350 and AtCg00510 and AtCg00630 and AtCg01060. KEGG R09542; MetaNetX MNXR112961.
- O2, oxygen + Reduced ferredoxin + 0.0101866 prot_G00054 + 0.0133628 prot_G00063 + 0.0144818 prot_G00197 + 0.00779213 prot_G00226 + 0.00905254 prot_G00259 + 0.0110078 prot_G00452 + 0.00904034 prot_G00745 + 0.00885587 prot_G01035 + 0.0137037 prot_G01172 + 0.0110085 prot_G01453 + 0.0965432 prot_G01565 + 0.0374993 prot_G01682 + 0.00296727 prot_P56768 + 0.00359532 prot_P56769 + 0.00648722 prot_P62090 => Oxidized ferredoxin + Superoxide in the chloroplast. Mehler reaction, oxygen reduction from PSI (EC 1.97.1.12), encoded by ATIshikawa_CG10320 and ATIshikawa_CG11060 and ATIshikawa_1G12090 and ATIshikawa_1G17260 and ATIshikawa_1G37180 and ATIshikawa_1G38110 and ATIshikawa_1G51060 and ATIshikawa_2G45920 and ATIshikawa_3G25250 and ATIshikawa_4G20040 and ATIshikawa_4G36410 and ATIshikawa_5G62350 and AtCg00510 and AtCg00630 and AtCg01060.
- Oxidized ferredoxin + Photon + Reduced plastocyanin + 0.0101866 prot_G00054 + 0.0133628 prot_G00063 + 0.0144818 prot_G00197 + 0.00779213 prot_G00226 + 0.00905254 prot_G00259 + 0.0110078 prot_G00452 + 0.00904034 prot_G00745 + 0.00885587 prot_G01035 + 0.0137037 prot_G01172 + 0.0110085 prot_G01453 + 0.0965432 prot_G01565 + 0.0374993 prot_G01682 + 0.00296727 prot_P56768 + 0.00359532 prot_P56769 + 0.00648722 prot_P62090 => Reduced ferredoxin + Oxidized plastocyanin in the chloroplast. photosystem I (EC 1.97.1.12), encoded by ATIshikawa_CG10320 and ATIshikawa_CG11060 and ATIshikawa_1G12090 and ATIshikawa_1G17260 and ATIshikawa_1G37180 and ATIshikawa_1G38110 and ATIshikawa_1G51060 and ATIshikawa_2G45920 and ATIshikawa_3G25250 and ATIshikawa_4G20040 and ATIshikawa_4G36410 and ATIshikawa_5G62350 and AtCg00510 and AtCg00630 and AtCg01060. KEGG R09542; MetaNetX MNXR112961.
- O2, oxygen + Reduced ferredoxin + 0.0101866 prot_G00054 + 0.0133628 prot_G00063 + 0.0144818 prot_G00197 + 0.00779213 prot_G00226 + 0.00905254 prot_G00259 + 0.0110078 prot_G00452 + 0.00904034 prot_G00745 + 0.00885587 prot_G01035 + 0.0137037 prot_G01172 + 0.0110085 prot_G01453 + 0.0496691 prot_G01585 + 0.0500043 prot_G01712 + 0.00296727 prot_P56768 + 0.00359532 prot_P56769 + 0.00648722 prot_P62090 => Oxidized ferredoxin + Superoxide in the chloroplast. Mehler reaction, oxygen reduction from PSI (EC 1.97.1.12), encoded by ATIshikawa_CG10540 and ATIshikawa_CG10810 and ATIshikawa_1G12090 and ATIshikawa_1G17260 and ATIshikawa_1G37180 and ATIshikawa_1G38110 and ATIshikawa_1G51060 and ATIshikawa_2G45920 and ATIshikawa_3G25250 and ATIshikawa_4G20040 and ATIshikawa_4G36410 and ATIshikawa_5G62350 and AtCg00510 and AtCg00630 and AtCg01060.
- Oxidized ferredoxin + Photon + Reduced plastocyanin + 0.0101866 prot_G00054 + 0.0133628 prot_G00063 + 0.0144818 prot_G00197 + 0.00779213 prot_G00226 + 0.00905254 prot_G00259 + 0.0110078 prot_G00452 + 0.00904034 prot_G00745 + 0.00885587 prot_G01035 + 0.0137037 prot_G01172 + 0.0110085 prot_G01453 + 0.0496691 prot_G01585 + 0.0500043 prot_G01712 + 0.00296727 prot_P56768 + 0.00359532 prot_P56769 + 0.00648722 prot_P62090 => Reduced ferredoxin + Oxidized plastocyanin in the chloroplast. photosystem I (EC 1.97.1.12), encoded by ATIshikawa_CG10540 and ATIshikawa_CG10810 and ATIshikawa_1G12090 and ATIshikawa_1G17260 and ATIshikawa_1G37180 and ATIshikawa_1G38110 and ATIshikawa_1G51060 and ATIshikawa_2G45920 and ATIshikawa_3G25250 and ATIshikawa_4G20040 and ATIshikawa_4G36410 and ATIshikawa_5G62350 and AtCg00510 and AtCg00630 and AtCg01060. KEGG R09542; MetaNetX MNXR112961.
- O2, oxygen + Reduced ferredoxin + 0.0101866 prot_G00054 + 0.0133628 prot_G00063 + 0.0144818 prot_G00197 + 0.00779213 prot_G00226 + 0.00905254 prot_G00259 + 0.0110078 prot_G00452 + 0.00904034 prot_G00745 + 0.00885587 prot_G01035 + 0.0137037 prot_G01172 + 0.0110085 prot_G01453 + 0.0500043 prot_G01637 + 0.0496691 prot_G01710 + 0.00296727 prot_P56768 + 0.00359532 prot_P56769 + 0.00648722 prot_P62090 => Oxidized ferredoxin + Superoxide in the chloroplast. Mehler reaction, oxygen reduction from PSI (EC 1.97.1.12), encoded by ATIshikawa_CG10530 and ATIshikawa_CG10820 and ATIshikawa_1G12090 and ATIshikawa_1G17260 and ATIshikawa_1G37180 and ATIshikawa_1G38110 and ATIshikawa_1G51060 and ATIshikawa_2G45920 and ATIshikawa_3G25250 and ATIshikawa_4G20040 and ATIshikawa_4G36410 and ATIshikawa_5G62350 and AtCg00510 and AtCg00630 and AtCg01060.
- Oxidized ferredoxin + Photon + Reduced plastocyanin + 0.0101866 prot_G00054 + 0.0133628 prot_G00063 + 0.0144818 prot_G00197 + 0.00779213 prot_G00226 + 0.00905254 prot_G00259 + 0.0110078 prot_G00452 + 0.00904034 prot_G00745 + 0.00885587 prot_G01035 + 0.0137037 prot_G01172 + 0.0110085 prot_G01453 + 0.0500043 prot_G01637 + 0.0496691 prot_G01710 + 0.00296727 prot_P56768 + 0.00359532 prot_P56769 + 0.00648722 prot_P62090 => Reduced ferredoxin + Oxidized plastocyanin in the chloroplast. photosystem I (EC 1.97.1.12), encoded by ATIshikawa_CG10530 and ATIshikawa_CG10820 and ATIshikawa_1G12090 and ATIshikawa_1G17260 and ATIshikawa_1G37180 and ATIshikawa_1G38110 and ATIshikawa_1G51060 and ATIshikawa_2G45920 and ATIshikawa_3G25250 and ATIshikawa_4G20040 and ATIshikawa_4G36410 and ATIshikawa_5G62350 and AtCg00510 and AtCg00630 and AtCg01060. KEGG R09542; MetaNetX MNXR112961.
- O2, oxygen + Reduced ferredoxin + 0.0101866 prot_G00054 + 0.0133628 prot_G00063 + 0.0144818 prot_G00197 + 0.00779213 prot_G00226 + 0.00905254 prot_G00259 + 0.0110078 prot_G00452 + 0.00904034 prot_G00745 + 0.00885587 prot_G01035 + 0.0137037 prot_G01172 + 0.0110085 prot_G01453 + 0.0500043 prot_G01563 + 0.0496691 prot_G01590 + 0.00296727 prot_P56768 + 0.00359532 prot_P56769 + 0.00648722 prot_P62090 => Oxidized ferredoxin + Superoxide in the chloroplast. Mehler reaction, oxygen reduction from PSI (EC 1.97.1.12), encoded by ATIshikawa_CG10660 and ATIshikawa_CG10670 and ATIshikawa_1G12090 and ATIshikawa_1G17260 and ATIshikawa_1G37180 and ATIshikawa_1G38110 and ATIshikawa_1G51060 and ATIshikawa_2G45920 and ATIshikawa_3G25250 and ATIshikawa_4G20040 and ATIshikawa_4G36410 and ATIshikawa_5G62350 and AtCg00510 and AtCg00630 and AtCg01060.
- Oxidized ferredoxin + Photon + Reduced plastocyanin + 0.0101866 prot_G00054 + 0.0133628 prot_G00063 + 0.0144818 prot_G00197 + 0.00779213 prot_G00226 + 0.00905254 prot_G00259 + 0.0110078 prot_G00452 + 0.00904034 prot_G00745 + 0.00885587 prot_G01035 + 0.0137037 prot_G01172 + 0.0110085 prot_G01453 + 0.0500043 prot_G01563 + 0.0496691 prot_G01590 + 0.00296727 prot_P56768 + 0.00359532 prot_P56769 + 0.00648722 prot_P62090 => Reduced ferredoxin + Oxidized plastocyanin in the chloroplast. photosystem I (EC 1.97.1.12), encoded by ATIshikawa_CG10660 and ATIshikawa_CG10670 and ATIshikawa_1G12090 and ATIshikawa_1G17260 and ATIshikawa_1G37180 and ATIshikawa_1G38110 and ATIshikawa_1G51060 and ATIshikawa_2G45920 and ATIshikawa_3G25250 and ATIshikawa_4G20040 and ATIshikawa_4G36410 and ATIshikawa_5G62350 and AtCg00510 and AtCg00630 and AtCg01060. KEGG R09542; MetaNetX MNXR112961.
- O2, oxygen + Reduced ferredoxin + 0.0101866 prot_G00054 + 0.0133628 prot_G00063 + 0.0144818 prot_G00197 + 0.00779213 prot_G00226 + 0.00905254 prot_G00259 + 0.0110078 prot_G00452 + 0.00904034 prot_G00745 + 0.00885587 prot_G01035 + 0.0137037 prot_G01172 + 0.0110085 prot_G01453 + 0.0500043 prot_G01560 + 0.0496691 prot_G01585 + 0.00296727 prot_P56768 + 0.00359532 prot_P56769 + 0.00648722 prot_P62090 => Oxidized ferredoxin + Superoxide in the chloroplast. Mehler reaction, oxygen reduction from PSI (EC 1.97.1.12), encoded by ATIshikawa_CG10470 and ATIshikawa_CG10810 and ATIshikawa_1G12090 and ATIshikawa_1G17260 and ATIshikawa_1G37180 and ATIshikawa_1G38110 and ATIshikawa_1G51060 and ATIshikawa_2G45920 and ATIshikawa_3G25250 and ATIshikawa_4G20040 and ATIshikawa_4G36410 and ATIshikawa_5G62350 and AtCg00510 and AtCg00630 and AtCg01060.
- Oxidized ferredoxin + Photon + Reduced plastocyanin + 0.0101866 prot_G00054 + 0.0133628 prot_G00063 + 0.0144818 prot_G00197 + 0.00779213 prot_G00226 + 0.00905254 prot_G00259 + 0.0110078 prot_G00452 + 0.00904034 prot_G00745 + 0.00885587 prot_G01035 + 0.0137037 prot_G01172 + 0.0110085 prot_G01453 + 0.0500043 prot_G01560 + 0.0496691 prot_G01585 + 0.00296727 prot_P56768 + 0.00359532 prot_P56769 + 0.00648722 prot_P62090 => Reduced ferredoxin + Oxidized plastocyanin in the chloroplast. photosystem I (EC 1.97.1.12), encoded by ATIshikawa_CG10470 and ATIshikawa_CG10810 and ATIshikawa_1G12090 and ATIshikawa_1G17260 and ATIshikawa_1G37180 and ATIshikawa_1G38110 and ATIshikawa_1G51060 and ATIshikawa_2G45920 and ATIshikawa_3G25250 and ATIshikawa_4G20040 and ATIshikawa_4G36410 and ATIshikawa_5G62350 and AtCg00510 and AtCg00630 and AtCg01060. KEGG R09542; MetaNetX MNXR112961.
- O2, oxygen + Reduced ferredoxin + 0.0101866 prot_G00054 + 0.0133628 prot_G00063 + 0.0144818 prot_G00197 + 0.00779213 prot_G00226 + 0.00905254 prot_G00259 + 0.0110078 prot_G00452 + 0.00904034 prot_G00745 + 0.00885587 prot_G01035 + 0.0137037 prot_G01172 + 0.0110085 prot_G01453 + 0.0425739 prot_G01584 + 0.0500043 prot_G01637 + 0.00296727 prot_P56768 + 0.00359532 prot_P56769 + 0.00648722 prot_P62090 => Oxidized ferredoxin + Superoxide in the chloroplast. Mehler reaction, oxygen reduction from PSI (EC 1.97.1.12), encoded by ATIshikawa_CG10460 and ATIshikawa_CG10820 and ATIshikawa_1G12090 and ATIshikawa_1G17260 and ATIshikawa_1G37180 and ATIshikawa_1G38110 and ATIshikawa_1G51060 and ATIshikawa_2G45920 and ATIshikawa_3G25250 and ATIshikawa_4G20040 and ATIshikawa_4G36410 and ATIshikawa_5G62350 and AtCg00510 and AtCg00630 and AtCg01060.
- Oxidized ferredoxin + Photon + Reduced plastocyanin + 0.0101866 prot_G00054 + 0.0133628 prot_G00063 + 0.0144818 prot_G00197 + 0.00779213 prot_G00226 + 0.00905254 prot_G00259 + 0.0110078 prot_G00452 + 0.00904034 prot_G00745 + 0.00885587 prot_G01035 + 0.0137037 prot_G01172 + 0.0110085 prot_G01453 + 0.0425739 prot_G01584 + 0.0500043 prot_G01637 + 0.00296727 prot_P56768 + 0.00359532 prot_P56769 + 0.00648722 prot_P62090 => Reduced ferredoxin + Oxidized plastocyanin in the chloroplast. photosystem I (EC 1.97.1.12), encoded by ATIshikawa_CG10460 and ATIshikawa_CG10820 and ATIshikawa_1G12090 and ATIshikawa_1G17260 and ATIshikawa_1G37180 and ATIshikawa_1G38110 and ATIshikawa_1G51060 and ATIshikawa_2G45920 and ATIshikawa_3G25250 and ATIshikawa_4G20040 and ATIshikawa_4G36410 and ATIshikawa_5G62350 and AtCg00510 and AtCg00630 and AtCg01060. KEGG R09542; MetaNetX MNXR112961.